Pathway: Microbial metabolism in diverse environments - Ehrlichia chaffeensis Saint Vincent
KEGG pathway echv01120
Organism: Ehrlichia chaffeensis Saint Vincent (Prokaryotes > Bacteria > Alphaproteobacteria > Ehrlichia)
The steps and any description are KEGG's general ones. This genome's genes are matched to them by orthology.
Class: Pathway map

## Pentose phosphate pathway, non-oxidative phase, fructose-6P => ribose-5P (module M00007, complete in this genome)
(1) D-Fructose 6-phosphate + D-Glyceraldehyde 3-phosphate <=> D-Erythrose 4-phosphate + D-Xylulose 5-phosphate (R01067, EC 2.2.1.1). Catalysed by transketolase: tkt (ECHSTV_0647).
(2) D-Erythrose 4-phosphate + D-Fructose 6-phosphate <=> Sedoheptulose 7-phosphate + D-Glyceraldehyde 3-phosphate. Sedoheptulose 7-phosphate + D-Glyceraldehyde 3-phosphate <=> D-Erythrose 4-phosphate + D-Fructose 6-phosphate (R08575, EC 2.2.1.2). Catalysed by transaldolase: ECHSTV_0540.
(3) Sedoheptulose 7-phosphate + D-Glyceraldehyde 3-phosphate <=> D-Ribose 5-phosphate + D-Xylulose 5-phosphate (R01641, EC 2.2.1.1). Catalysed by transketolase: tkt.
(4) D-Xylulose 5-phosphate <=> D-Ribulose 5-phosphate. D-Ribulose 5-phosphate <=> D-Xylulose 5-phosphate (R01529, EC 5.1.3.1). Catalysed by ribulose-phosphate 3-epimerase: rpe (ECHSTV_0983).
(5) D-Ribulose 5-phosphate <=> D-Ribose 5-phosphate. D-Ribose 5-phosphate <=> D-Ribulose 5-phosphate (R01056, EC 5.3.1.6). Catalysed by ribose 5-phosphate isomerase B: rpiB (ECHSTV_0484).

## CAM (Crassulacean acid metabolism), light (module M00169, complete in this genome)
(1) (S)-Malate <=> Pyruvate + CO2. (S)-Malate + NADP+ <=> Pyruvate + CO2 + NADPH + H+ (R00216, EC 1.1.1.40). Catalysed by malate dehydrogenase (oxaloacetate-decarboxylating)(NADP+): tme (ECHSTV_0904).
(2) Pyruvate <=> Phosphoenolpyruvate. ATP + Pyruvate + Orthophosphate <=> AMP + Phosphoenolpyruvate + Diphosphate (R00206, EC 2.7.9.1). Catalysed by pyruvate, orthophosphate dikinase: ppdK (ECHSTV_0767).

## Reductive pentose phosphate cycle (Calvin cycle) (module M00165, partly present)
(1) CO2 + D-Ribulose 1,5-bisphosphate <=> 3-Phospho-D-glycerate. Reaction R00024. No gene is listed for this step.
(2) 3-Phospho-D-glycerate <=> 3-Phospho-D-glyceroyl phosphate. ATP + 3-Phospho-D-glycerate <=> ADP + 3-Phospho-D-glyceroyl phosphate (R01512, EC 2.7.2.3). Catalysed by phosphoglycerate kinase: ECHSTV_1007.
(3) 3-Phospho-D-glyceroyl phosphate <=> D-Glyceraldehyde 3-phosphate. D-Glyceraldehyde 3-phosphate + Orthophosphate + NAD+ <=> 3-Phospho-D-glyceroyl phosphate + NADH + H+ (R01061, EC 1.2.1.12). Catalysed by glyceraldehyde 3-phosphate dehydrogenase (phosphorylating): gap (ECHSTV_0021).
(4) D-Glyceraldehyde 3-phosphate <=> Glycerone phosphate (R01015, EC 5.3.1.1). Catalysed by triosephosphate isomerase (TIM): tpiA (ECHSTV_0476).
(5) D-Glyceraldehyde 3-phosphate + Glycerone phosphate <=> D-Fructose 1,6-bisphosphate. Reaction R01068. No gene is listed for this step.
(6) D-Fructose 1,6-bisphosphate <=> D-Fructose 6-phosphate. D-Fructose 1,6-bisphosphate + H2O <=> D-Fructose 6-phosphate + Orthophosphate (R00762, EC 3.1.3.11). Catalysed by fructose-1,6-bisphosphatase II: glpX (ECHSTV_0742).
(7) D-Fructose 6-phosphate + D-Glyceraldehyde 3-phosphate <=> D-Erythrose 4-phosphate + D-Xylulose 5-phosphate. Reaction R01067 (tkt), as in step 1 of module M00007.
(8) D-Erythrose 4-phosphate + Glycerone phosphate <=> Sedoheptulose 1,7-bisphosphate. Reaction R01829. No gene is listed for this step.
(9) From the product of step 7: D-Erythrose 4-phosphate + D-Fructose 6-phosphate <=> Sedoheptulose 7-phosphate + D-Glyceraldehyde 3-phosphate. Reaction R08575 (ECHSTV_0540), as in step 2 of module M00007.
(10) From the product of step 8: Sedoheptulose 1,7-bisphosphate <=> Sedoheptulose 7-phosphate. Reaction R01845. No gene is listed for this step.
(11) Sedoheptulose 7-phosphate + D-Glyceraldehyde 3-phosphate <=> D-Ribose 5-phosphate + D-Xylulose 5-phosphate. Reaction R01641 (tkt), as in step 3 of module M00007.
(12) D-Ribose 5-phosphate <=> D-Ribulose 5-phosphate. Reaction R01056 (rpiB), as in step 5 of module M00007.
(13) From the product of step 11: D-Xylulose 5-phosphate <=> D-Ribulose 5-phosphate. Reaction R01529 (rpe), as in step 4 of module M00007.
(14) D-Ribulose 5-phosphate <=> D-Ribulose 1,5-bisphosphate. Reaction R01523. No gene is listed for this step.

## Reductive citrate cycle (Arnon-Buchanan cycle) (module M00173, partly present)
(1) Acetyl-CoA <=> Pyruvate. Reaction R01196 or R10866. No gene is listed for this step.
(2) Pyruvate <=> Phosphoenolpyruvate. Reaction R00206 (ppdK), as in step 2 of module M00169.
(3) Phosphoenolpyruvate <=> Oxaloacetate. Reaction R00345. No gene is listed for this step.
(4) Oxaloacetate <=> (S)-Malate. (S)-Malate + NAD+ <=> Oxaloacetate + NADH + H+ (R00342, EC 1.1.1.37). Catalysed by malate dehydrogenase: mdh (ECHSTV_0481).
(5) (S)-Malate <=> Fumarate. (S)-Malate <=> Fumarate + H2O (R01082, EC 4.2.1.2). Catalysed by fumarate hydratase, class II: fumC (ECHSTV_0726).
(6) Fumarate <=> Succinate. Quinone + Succinate <=> Hydroquinone + Fumarate (R02164, EC 1.3.5.1). Catalysed by succinate dehydrogenase flavoprotein subunit: sdhA (ECHSTV_0784); succinate dehydrogenase iron-sulfur subunit: ECHSTV_0783.
(7) Succinate <=> Succinyl-CoA. ATP + Succinate + CoA <=> ADP + Orthophosphate + Succinyl-CoA (R00405, EC 6.2.1.5). Catalysed by succinyl-CoA synthetase alpha subunit: ECHSTV_0177; succinyl-CoA synthetase beta subunit: sucC (ECHSTV_0178).
(8) Succinyl-CoA <=> 2-Oxoglutarate. Reaction R01197. No gene is listed for this step.
(9) 2-Oxoglutarate <=> Isocitrate. Isocitrate + NADP+ <=> 2-Oxoglutarate + CO2 + NADPH + H+ (R00267, EC 1.1.1.42). Catalysed by isocitrate dehydrogenase: icd (ECHSTV_0069).
(10) Isocitrate <=> cis-Aconitate. Isocitrate <=> cis-Aconitate + H2O (R01900, EC 4.2.1.3). Catalysed by aconitate hydratase A / 2-methylisocitrate dehydratase: ECHSTV_0136.
(11) cis-Aconitate <=> Citrate. Citrate <=> cis-Aconitate + H2O (R01325, EC 4.2.1.3). Catalysed by aconitate hydratase A / 2-methylisocitrate dehydratase: ECHSTV_0136.
(12) Citrate <=> (3S)-Citryl-CoA. Reaction R01322. No gene is listed for this step.
(13) (3S)-Citryl-CoA <=> Oxaloacetate + Acetyl-CoA. Reaction R00354. No gene is listed for this step.

## Further reactions
Propanoyl-CoA <=> (S)-Methylmalonyl-CoA. ATP + Propanoyl-CoA + HCO3- <=> ADP + Orthophosphate + (S)-Methylmalonyl-CoA (R01859, EC 6.4.1.3). Catalysed by propionyl-CoA carboxylase alpha subunit: pccA (ECHSTV_0624); propionyl-CoA carboxylase beta subunit: ECHSTV_0523.
(S)-3-Hydroxybutanoyl-CoA <=> Acetoacetyl-CoA. (S)-3-Hydroxybutanoyl-CoA + NAD+ <=> Acetoacetyl-CoA + NADH + H+ (R01975, EC 1.1.1.35). Catalysed by 3-hydroxyacyl-CoA dehydrogenase: ECHSTV_0533.
Oxaloacetate + Acetyl-CoA <=> Citrate. Citrate + CoA <=> Acetyl-CoA + H2O + Oxaloacetate (R00351, EC 2.3.3.1). Catalysed by citrate synthase: gltA (ECHSTV_0956).
Isocitrate <=> Oxalosuccinate. Isocitrate + NADP+ <=> Oxalosuccinate + NADPH + H+ (R01899, EC 1.1.1.42). Catalysed by isocitrate dehydrogenase: icd.
Oxalosuccinate <=> 2-Oxoglutarate. Oxalosuccinate <=> 2-Oxoglutarate + CO2 (R00268, EC 1.1.1.42). Catalysed by isocitrate dehydrogenase: icd.
Glycine <=> L-Serine. 5,10-Methylenetetrahydrofolate + Glycine + H2O <=> Tetrahydrofolate + L-Serine (R00945, EC 2.1.2.1). Catalysed by glycine hydroxymethyltransferase: ECHSTV_0787.
2-Phospho-D-glycerate <=> Phosphoenolpyruvate. 2-Phospho-D-glycerate <=> Phosphoenolpyruvate + H2O (R00658, EC 4.2.1.11). Catalysed by enolase 1/2/3: eno (ECHSTV_0569).
10-Formyltetrahydrofolate <=> 5,10-Methenyltetrahydrofolate. 5,10-Methenyltetrahydrofolate + H2O <=> 10-Formyltetrahydrofolate + H+ (R01655, EC 3.5.4.9). Catalysed by methylenetetrahydrofolate dehydrogenase (NADP+) / methenyltetrahydrofolate cyclohydrolase: ECHSTV_0775.
5,10-Methenyltetrahydrofolate <=> 5,10-Methylenetetrahydrofolate. 5,10-Methylenetetrahydrofolate + NADP+ <=> 5,10-Methenyltetrahydrofolate + NADPH (R01220, EC 1.5.1.5). Catalysed by methylenetetrahydrofolate dehydrogenase (NADP+) / methenyltetrahydrofolate cyclohydrolase: ECHSTV_0775.
(2R)-3-Sulfolactate <=> 3-Sulfopyruvate. (2R)-3-Sulfolactate + NAD+ <=> 3-Sulfopyruvate + NADH + H+ (R07136, EC 1.1.1.37). Catalysed by malate dehydrogenase: mdh.
L-Aspartate <=> 4-Phospho-L-aspartate. ATP + L-Aspartate <=> ADP + 4-Phospho-L-aspartate (R00480, EC 2.7.2.4). Catalysed by aspartate kinase: ECHSTV_0161.
4-Phospho-L-aspartate <=> L-Aspartate 4-semialdehyde. L-Aspartate 4-semialdehyde + Orthophosphate + NADP+ <=> 4-Phospho-L-aspartate + NADPH + H+ (R02291, EC 1.2.1.11). Catalysed by aspartate-semialdehyde dehydrogenase: asd (ECHSTV_0016).
(Z)-But-2-ene-1,2,3-tricarboxylate <=> (2S,3R)-3-Hydroxybutane-1,2,3-tricarboxylate. (2S,3R)-3-Hydroxybutane-1,2,3-tricarboxylate <=> (Z)-But-2-ene-1,2,3-tricarboxylate + H2O (R04425, EC 4.2.1.99). Catalysed by aconitate hydratase A / 2-methylisocitrate dehydratase: ECHSTV_0136.
Pyruvate <=> Acetyl-CoA. Pyruvate + CoA + NAD+ <=> Acetyl-CoA + CO2 + NADH + H+ (R00209, EC 1.2.1.104). Catalysed by pyruvate dehydrogenase E1 component subunit alpha: pdhA (ECHSTV_0863); pyruvate dehydrogenase E1 component subunit beta: ECHSTV_0929; dihydrolipoyl dehydrogenase: ECHSTV_0167, ECHSTV_0603; pyruvate dehydrogenase E2 component (dihydrolipoyllysine-residue acetyltransferase): ECHSTV_0969.
L-Glutamate <=> 2-Oxoglutarate. L-Glutamate + NAD+ + H2O <=> 2-Oxoglutarate + Ammonia + NADH + H+ (R00243, EC 1.4.1.2). Catalysed by glutamate dehydrogenase: ECHSTV_0361.
2-Oxoglutarate <=> Succinyl-CoA. 2-Oxoglutarate + CoA + NAD+ <=> Succinyl-CoA + CO2 + NADH + H+ (R08549, EC 1.2.1.105). Catalysed by 2-oxoglutarate dehydrogenase E1 component: sucA (ECHSTV_0305); dihydrolipoyl dehydrogenase: ECHSTV_0167, ECHSTV_0603; 2-oxoglutarate dehydrogenase E2 component (dihydrolipoamide succinyltransferase): sucB (ECHSTV_0109).
L-Glutamate <=> L-Glutamyl-tRNA(Glu). tRNA(Glu) + L-Glutamate + ATP <=> L-Glutamyl-tRNA(Glu) + Diphosphate + AMP (R05578, EC 6.1.1.17). Catalysed by glutamyl-tRNA synthetase: ECHSTV_0517, ECHSTV_0875.
5-Aminolevulinate <=> Porphobilinogen. 2 5-Aminolevulinate <=> Porphobilinogen + 2 H2O (R00036, EC 4.2.1.24). Catalysed by porphobilinogen synthase: hemB (ECHSTV_0313).
Porphobilinogen <=> Hydroxymethylbilane. 4 Porphobilinogen + H2O <=> Hydroxymethylbilane + 4 Ammonia (R00084, EC 2.5.1.61). Catalysed by hydroxymethylbilane synthase: hemC (ECHSTV_0425).
Hydroxymethylbilane <=> Uroporphyrinogen III. Hydroxymethylbilane <=> Uroporphyrinogen III + H2O (R03165, EC 4.2.1.75). Catalysed by uroporphyrinogen-III synthase: ECHSTV_0631.
D-Ribose 5-phosphate <=> 5-Phospho-alpha-D-ribose 1-diphosphate. ATP + D-Ribose 5-phosphate <=> AMP + 5-Phospho-alpha-D-ribose 1-diphosphate (R01049, EC 2.7.6.1). Catalysed by ribose-phosphate pyrophosphokinase: prs (ECHSTV_0140).
L-Serine <=> 5,10-Methylenetetrahydromethanopterin. L-Serine + 5,6,7,8-Tetrahydromethanopterin <=> 5,10-Methylenetetrahydromethanopterin + Glycine + H2O (R09099, EC 2.1.2.1). Catalysed by glycine hydroxymethyltransferase: ECHSTV_0787.
2-Phospho-D-glycerate <=> 3-Phospho-D-glycerate (R01518, EC 5.4.2.12). Catalysed by 2,3-bisphosphoglycerate-independent phosphoglycerate mutase: gpmI (ECHSTV_0606).
L-Aspartate 4-semialdehyde <=> (2S,4S)-4-Hydroxy-2,3,4,5-tetrahydrodipicolinate. L-Aspartate 4-semialdehyde + Pyruvate <=> (2S,4S)-4-Hydroxy-2,3,4,5-tetrahydrodipicolinate + H2O (R10147, EC 4.3.3.7). Catalysed by 4-hydroxy-tetrahydrodipicolinate synthase: dapA (ECHSTV_0307).
3-Hydroxypimeloyl-CoA <=> 3-Oxopimeloyl-CoA. 3-Hydroxypimeloyl-CoA + NAD+ <=> 3-Oxopimeloyl-CoA + NADH + H+ (R05305, EC 1.1.1.35). Catalysed by 3-hydroxyacyl-CoA dehydrogenase: ECHSTV_0533.
Ammonia <=> L-Glutamine. ATP + L-Glutamate + Ammonia <=> ADP + Orthophosphate + L-Glutamine (R00253, EC 6.3.1.2). Catalysed by glutamine synthetase: ECHSTV_0174, glnA (ECHSTV_0978).
Pyridoxamine <=> Pyridoxal. Pyridoxamine + H2O + Oxygen <=> Pyridoxal + Ammonia + Hydrogen peroxide (R01710, EC 1.4.3.5). Catalysed by pyridoxamine 5'-phosphate oxidase: pdxH (ECHSTV_0219).
Pyridoxine <=> Pyridoxal. Pyridoxine + Oxygen <=> Pyridoxal + Hydrogen peroxide (R01711, EC 1.4.3.5). Catalysed by pyridoxamine 5'-phosphate oxidase: pdxH.
N-Succinyl-LL-2,6-diaminoheptanedioate <=> LL-2,6-Diaminoheptanedioate. N-Succinyl-LL-2,6-diaminoheptanedioate + H2O <=> Succinate + LL-2,6-Diaminoheptanedioate (R02734, EC 3.5.1.18). Catalysed by succinyl-diaminopimelate desuccinylase: dapE (ECHSTV_0933).
LL-2,6-Diaminoheptanedioate <=> meso-2,6-Diaminoheptanedioate (R02735, EC 5.1.1.7). Catalysed by diaminopimelate epimerase: dapF (ECHSTV_1010).
meso-2,6-Diaminoheptanedioate <=> L-Lysine. meso-2,6-Diaminoheptanedioate <=> L-Lysine + CO2 (R00451, EC 4.1.1.20). Catalysed by diaminopimelate decarboxylase: lysA (ECHSTV_0626).
D-Allose 6-phosphate <=> D-Allulose 6-phosphate (R09030, EC 5.3.1.6). Catalysed by ribose 5-phosphate isomerase B: rpiB.
2,3,4,5-Tetrahydrodipicolinate <=> (2S,4S)-4-Hydroxy-2,3,4,5-tetrahydrodipicolinate. 2,3,4,5-Tetrahydrodipicolinate + NAD+ + H2O <=> (2S,4S)-4-Hydroxy-2,3,4,5-tetrahydrodipicolinate + NADH + H+ (R04198, EC 1.17.1.8). Catalysed by 4-hydroxy-tetrahydrodipicolinate reductase: dapB (ECHSTV_0667).
2,3,4,5-Tetrahydrodipicolinate <=> (2S,4S)-4-Hydroxy-2,3,4,5-tetrahydrodipicolinate. 2,3,4,5-Tetrahydrodipicolinate + NADP+ + H2O <=> (2S,4S)-4-Hydroxy-2,3,4,5-tetrahydrodipicolinate + NADPH + H+ (R04199, EC 1.17.1.8). Catalysed by 4-hydroxy-tetrahydrodipicolinate reductase: dapB.
2,3,4,5-Tetrahydrodipicolinate <=> N-Succinyl-2-L-amino-6-oxoheptanedioate. Succinyl-CoA + 2,3,4,5-Tetrahydrodipicolinate + H2O <=> CoA + N-Succinyl-2-L-amino-6-oxoheptanedioate (R04365, EC 2.3.1.117). Catalysed by 2,3,4,5-tetrahydropyridine-2,6-dicarboxylate N-succinyltransferase: dapD (ECHSTV_1003).
N-Succinyl-LL-2,6-diaminoheptanedioate <=> N-Succinyl-2-L-amino-6-oxoheptanedioate. N-Succinyl-LL-2,6-diaminoheptanedioate + 2-Oxoglutarate <=> N-Succinyl-2-L-amino-6-oxoheptanedioate + L-Glutamate (R04475, EC 2.6.1.17). Catalysed by acetylornithine/N-succinyldiaminopimelate aminotransferase: argD (ECHSTV_0257).

## Modules complete in this genome
Pentose phosphate pathway, non-oxidative phase, fructose-6P => ribose-5P (M00007)
CAM (Crassulacean acid metabolism), light (M00169)
